Path2Models BMID000000140535: Butirosin and neomycin biosynthesis
Organism: Thermotoga maritima (strain ATCC 43589 / MSB8 / DSM 3109 / JCM 10099)
1 reaction and 1 gene.
The model assigns no subsystems; reactions are grouped by the KEGG pathway of their KEGG reaction, so a group may be only a fragment of its pathway. Arrows are two-way because the pipeline did not curate directions.

- H(+) + beta-D-glucose 6-phosphate(2-) + ADP <=> ATP + D-glucopyranose in the intracellular. ATP:D-glucose 6-phosphotransferase (EC 2.7.1.1, 2.7.1.2), encoded by TM1469.